Thiamine metabolism in Ligilactobacillus salivarius
Subsystem of Lactobacillus salivarius strain KLW006 (Tjmoutinho/Lactobacillus), a genome-scale metabolic model of Ligilactobacillus salivarius. It holds 6 reactions and 5 genes.
The model file names no subsystems; reactions are grouped by the subsystem or pathway that their identifiers have in BiGG, VMH, KEGG or MetaCyc, so a group may be only a fragment of its pathway.

1. ATP:thiamine diphosphotransferase, EC 2.7.6.2
   ATP + Thiamin <=> AMP + TPP + H+  (cytosol)
   Genes: 1624__SBML_DOT`SBML_DOT__peg_._926

2. ATP:thiamin-phosphate phosphotransferase, EC 2.7.4.16
   ATP + H+ + Thiamine phosphate <=> ADP + TPP  (cytosol)
   Genes: 1624__SBML_DOT`SBML_DOT__peg_._861

3. Thiamin hydrolase, EC 3.5.99.2
   H2O + Thiamin => H+ + Toxopyrimidine + 4-Methyl-5--2-hydroxyethyl-thiazole  (cytosol)
   Genes: 1624__SBML_DOT`SBML_DOT__peg_._233

4. ATP:4-amino-5-hydroxymethyl-2-methylpyrimidine 5-phosphotransferase, EC 2.7.1.49
   ATP + Toxopyrimidine <=> ADP + H+ + 4-Amino-5-phosphomethyl-2-methylpyrimidine  (cytosol)
   Genes: 1624__SBML_DOT`SBML_DOT__peg_._587

5. ATP:4-amino-2-methyl-5-phosphomethylpyrimidine phosphotransferase, EC 2.7.4.7
   ATP + H+ + 4-Amino-5-phosphomethyl-2-methylpyrimidine <=> ADP + 4-Amino-2-methyl-5-diphosphomethylpyrimidine  (cytosol)
   Genes: 1624__SBML_DOT`SBML_DOT__peg_._587

6. 1-Deoxy-D-xylulose-5-phosphate pyruvate-lyase (carboxylating), EC 2.2.1.7
   Pyruvate + H+ + Glyceraldehyde3-phosphate => CO2 + 1-deoxy-D-xylulose5-phosphate  (cytosol)
   Genes: 1624__SBML_DOT`SBML_DOT__peg_._627

Genes: 1624__SBML_DOT`SBML_DOT__peg_._587, 1624__SBML_DOT`SBML_DOT__peg_._926, 1624__SBML_DOT`SBML_DOT__peg_._233, 1624__SBML_DOT`SBML_DOT__peg_._627, 1624__SBML_DOT`SBML_DOT__peg_._861